One subsystem of 817.86 (emmamglass/PATHGENN), a genome-scale metabolic model of Bacteroides fragilis: 7 reactions and 11 genes.
The model file names no subsystems; reactions are grouped by the subsystem or pathway that their identifiers have in BiGG, VMH, KEGG or MetaCyc, so a group may be only a fragment of its pathway.
Identifiers like bfr:BF2204 are KEGG genes, often of other species, which seem to stand in for this genome's matching genes.

1. 5,10-methylenetetrahydromethanopterin:glycine hydroxymethyltransferase, EC 2.1.2.-, 2.1.2.1
   H4MPT + L-Serine <=> 5,10-Methylenetetrahydromethanopterin + H2O + Glycine  (cytosol)
   Genes: bfr:BF2204 or aji:C0Z10_10315

2. Fructose-Bisphosphate Aldolase, Putative, EC 4.1.2.13
   Glycerone-phosphate + Glyceraldehyde3-phosphate <=> D-fructose-1,6-bisphosphate  (cytosol)
   Genes: bfs:BF9343_3004 or bfr:BF3299 or msd:MYSTI_03261

3. Phosphofructokinase, EC 2.7.1.11
   ATP + D-fructose-6-phosphate <=> ADP + H+ + D-fructose-1,6-bisphosphate  (cytosol)
   Genes: bfs:BF9343_3444 or bfs:BF9343_0174

4. Fructose-1,6-Bisphosphatase, Putative / D-Fructose-1,6-Bisphosphate 1-Phosphohydrolase, Putative / Fbpase, Putative, EC 3.1.3.11
   H2O + D-fructose-1,6-bisphosphate <=> Phosphate + D-fructose-6-phosphate  (cytosol)
   Genes: bfr:BF1819

5. Hydrogen:Coenzyme F420 Oxidoreductase, EC 1.12.98.1
   Coenzyme F420 + H+ + H2 <=> Reduced coenzyme F420  (cytosol)
   Genes: msz:MSSIH_3110

6. S-FORMYLGLUTATHIONE-HYDROLASE-RXN, EC 3.1.2.12
   S-Formylglutathione + H2O <=> GSH + Formate + H+  (cytosol)
   Genes: pgi:PG_0425

7. Formate dehydrogenase (NADP+), EC 1.17.1.10, 1.2.1.43
   NADP + Formate => NADPH + CO2  (cytosol)
   Genes: dml:Dmul_27610

Subsystem: Methane metabolism